One subsystem of Path2Models BMID000000142068, a genome-scale metabolic model of Chlamydia trachomatis L2b/Ams1: 13 reactions and 20 genes.
The model assigns no subsystems; reactions are grouped by the KEGG pathway of their KEGG reaction, so a group may be only a fragment of its pathway. Arrows are two-way because the pipeline did not curate directions.

- 2 H(+) + heme b <=> Fe(2+) + Protoporphyrin in the intracellular. protoheme ferro-lyase (protoporphyrin-forming) (EC 4.99.1.1), encoded by L2BAMS1_00509 or MetaCyc_GJU4_515_MONOMER.
- 3 hydrogen peroxide + Protoporphyrin <=> protoporphyrinogen(2-) + 3 dioxygen in the intracellular. protoporphyrinogen-IX:oxygen oxidoreductase (EC 1.3.3.4), encoded by L2BAMS1_00789 or MetaCyc_GJU4_790_MONOMER.
- 2 H(+) + dioxygen + coproporphyrinogen III(4-) <=> 2 CO(2) + 2 H2O + protoporphyrinogen(2-) in the intracellular. Coproporphyrinogen:oxygen oxidoreductase(decarboxylating) (EC 1.3.3.3), encoded by L2BAMS1_00054 or L2BAMS1_00790 or MetaCyc_GJU4_791_MONOMER.
- 2 CO(2) + 2 5'-deoxyadenosine + protoporphyrinogen(2-) + 2 L-methionine zwitterion <=> 2 S-adenosyl-L-methionine + coproporphyrinogen III(4-) in the intracellular. coproporphyrinogen-III:S-adenosyl-L-methionine oxidoreductase(decarboxylating) (EC 1.3.99.22), encoded by L2BAMS1_00054 or L2BAMS1_00790 or MetaCyc_GJU4_55_MONOMER.
- 4 H(+) + uroporphyrinogen III(8-) <=> 4 CO(2) + coproporphyrinogen III(4-) in the intracellular. Uroporphyrinogen-III carboxy-lyase (EC 4.1.1.37), encoded by L2BAMS1_00791 or MetaCyc_GJU4_792_MONOMER.
- 4 H(+) + uroporphyrinogen I <=> 4 CO(2) + coproporphyrinogen I in the intracellular. Uroporphyrinogen I carboxy-lyase (EC 4.1.1.37), encoded by L2BAMS1_00791 or MetaCyc_GJU4_792_MONOMER.
- Protoporphyrin + 3 Menaquinol <=> protoporphyrinogen(2-) + 3 Menaquinone in the intracellular. protoporphyrinogen IX:menaquinone oxidoreductase (EC 1.3.5.3), encoded by L2BAMS1_00789.
- H2O + uroporphyrinogen III(8-) <=> preuroporphyrinogen(8-) in the intracellular. Hydroxymethylbilane hydro-lyase(cyclizing) (EC 4.2.1.75), encoded by L2BAMS1_00451.
- H2O + 4 porphobilinogen(1-) <=> 4 NH4(+) + preuroporphyrinogen(8-) in the intracellular. porphobilinogen:(4-[2-carboxyethyl]-3-[carboxymethyl]pyrrol-2-yl)methyltransferase (hydrolysing) (EC 2.5.1.61, 4.2.1.24, 4.3.1.8), encoded by L2BAMS1_00304.
- H(+) + 2 H2O + porphobilinogen(1-) <=> 2 5-aminolevulinate in the intracellular. 5-aminolevulinate hydro-lyase (adding 5-aminolevulinate and cyclizing; porphobilinogen-forming) (EC 4.2.1.24), encoded by L2BAMS1_00664 or MetaCyc_GJU4_667_MONOMER.
- 5-aminolevulinate <=> (S)-4-amino-5-oxopentanoic acid zwitterion in the intracellular. (S)-4-Amino-5-oxopentanoate 4,5-aminomutase (EC 5.4.3.8), encoded by L2BAMS1_00213 or MetaCyc_GJU4_221_MONOMER.
- H(+) + NADPH + L-glutamyl-tRNA(Glu) <=> (S)-4-amino-5-oxopentanoic acid zwitterion + NADP(+) + tRNA(Glu) in the intracellular. L-glutamate-semialdehyde: NADP+ oxidoreductase(L-glutamyl-tRNA(Glu)-forming) (EC 1.2.1.70), encoded by L2BAMS1_00696 or MetaCyc_GJU4_699_MONOMER.
- ATP + L-glutamate + tRNA(Glu) <=> diphosphate(3-) + AMP + L-glutamyl-tRNA(Glu) in the intracellular. L-glutamate:tRNA(Glu) ligase (AMP-forming) (EC 6.1.1.17, 6.1.1.24), encoded by L2BAMS1_00464 or MetaCyc_GJU4_472_MONOMER.

Subsystem: Porphyrin and chlorophyll metabolism